Cardiolipin Biosynthesis CL(i-12:0/14:0/a-15:0/i-16:0) (SMP0310114)

Organism: Mus musculus
Category: Metabolite Pathway / Metabolic

Description:
Cardiolipin (CL) is an important component of the inner mitochondrial membrane where it constitutes about 20% of the total lipid composition. It is essential for the optimal function of numerous enzymes that are involved in mitochondrial energy metabolism (Wikipedia). Cardiolipin biosynthesis occurs mainly in the mitochondria, but there also exists an alternative synthesis route for CDP-diacylglycerol that takes place in the endoplasmic reticulum. This second route may supplement this pathway. All membrane-localized enzymes are coloured dark green in the image. First, dihydroxyacetone phosphate (or glycerone phosphate) from glycolysis is used by the cytosolic enzyme glycerol-3-phosphate dehydrogenase [NAD(+)] to synthesize sn-glycerol 3-phosphate. Second, the mitochondrial outer membrane enzyme glycerol-3-phosphate acyltransferase esterifies an acyl-group to the sn-1 position of sn-glycerol 3-phosphate to form 1-acyl-sn-glycerol 3-phosphate (lysophosphatidic acid or LPA). Third, the enzyme 1-acyl-sn-glycerol-3-phosphate acyltransferase converts LPA into phosphatidic acid (PA or 1,2-diacyl-sn-glycerol 3-phosphate) by esterifying an acyl-group to the sn-2 position of the glycerol backbone. PA is then transferred to the inner mitochondrial membrane to continue cardiolipin synthesis. Fourth, magnesium-dependent phosphatidate cytidylyltransferase catalyzes the conversion of PA into CDP-diacylglycerol. Fifth, CDP-diacylglycerol--glycerol-3-phosphate 3-phosphatidyltransferase synthesizes phosphatidylglycerophosphate (PGP). Sixth, phosphatidylglycerophosphatase and protein-tyrosine phosphatase dephosphorylates PGP to form phosphatidylglycerol (PG). Last, cardiolipin synthase catalyzes the synthesis of cardiolipin by transferring a phosphatidyl group from a second CDP-diacylglycerol to PG. It requires a divalent metal cation cofactor.

References:
PMID 3027100, PMID 3755721, PMID 3015943, PMID 1721057, PMID 16682971, PMID 16141072